GCA_900106755.1 (dienerlab/2026_strain_course): NAD phosphorylation and dephosphorylation
Organism: an organism or community that the file does not name
15 reactions and 6 genes.

1. ATP:NAD+ 2'-phosphotransferase (rxn00077_c0), EC 2.7.1.23
   ATP + NAD => H+ + ADP + NADP  (cytosol)
   Genes: FNNN01000001_1_271

2. NADPH:NAD+ oxidoreductase (B-specific) (rxn00083_c0), EC 7.1.1.1
   NAD + NADPH <=> NADH + NADP  (cytosol)

3. NADP+ 2'-phosphohydrolase (rxn00088_c0), EC 3.1.3.2, 3.1.3.1
   H2O + NADP => Phosphate + NAD  (cytosol)
   Genes: FNNN01000009_1_72 or FNNN01000017_1_73 or FNNN01000020_1_78 or FNNN01000041_1_12

4. Riboflavin-5-phosphate phosphohydrolase (acid optimum) (rxn00391_c0), EC 3.1.3.2, 3.1.3.1
   H2O + FMN => Phosphate + Riboflavin  (cytosol)
   Genes: FNNN01000009_1_72 or FNNN01000017_1_73 or FNNN01000020_1_78 or FNNN01000041_1_12

5. Glycerone phosphate phosphohydrolase (alkaline optimum) (rxn00743_c0), EC 3.1.3.2, 3.1.3.1
   H2O + Glycerone-phosphate => Phosphate + Glycerone  (cytosol)
   Genes: FNNN01000009_1_72 or FNNN01000014_1_83 or FNNN01000017_1_73 or FNNN01000020_1_78 or FNNN01000041_1_12

6. thiamin monophosphate phosphohydrolase (rxn01539_c0), EC 3.1.3.2, 3.1.3.1
   H2O + Thiamine phosphate => Phosphate + Thiamin  (cytosol)
   Genes: FNNN01000009_1_72 or FNNN01000014_1_83 or FNNN01000017_1_73 or FNNN01000020_1_78 or FNNN01000041_1_12

7. 4-Nitrophenyl phosphate phosphohydrolase (rxn02166_c0), EC 3.1.3.2, 3.1.3.1
   H2O + 4-Nitrophenyl phosphate => Phosphate + PNP  (cytosol)
   Genes: FNNN01000009_1_72 or FNNN01000014_1_83 or FNNN01000017_1_73 or FNNN01000020_1_78 or FNNN01000041_1_12

8. 2-Amino-4-hydroxy-6-(erythro-1,2,3-trihydroxypropyl) dihydropteridine triphosphate phosphohydrolase (alkaline optimum) (rxn03167_c0), EC 3.1.3.2, 3.1.3.1
   3 H2O + 7,8-Dihydroneopterin 3'-triphosphate => 2 H+ + 3 Phosphate + Dihydroneopterin  (cytosol)
   Genes: FNNN01000009_1_72 or FNNN01000014_1_83 or FNNN01000017_1_73 or FNNN01000020_1_78 or FNNN01000041_1_12

9. NAD(P) transhydrogenase (periplasm) (rxn09295_c0), EC 7.1.1.1
   NADH [cytosol] + NADP [cytosol] + 2 H+ [extracellular space] => 2 H+ [cytosol] + NAD [cytosol] + NADPH [cytosol]

10. NAD kinase (GTP) (rxn10056_c0), EC 2.7.1.23
   NAD + GTP => H+ + NADP + GDP  (cytosol)
   Genes: FNNN01000001_1_271

11. NAD kinase (dATP) (rxn10057_c0), EC 2.7.1.23
   NAD + dATP => H+ + NADP + dADP  (cytosol)
   Genes: FNNN01000001_1_271

12. NAD kinase (dGTP) (rxn10058_c0), EC 2.7.1.23
   NAD + dGTP => H+ + NADP + dGDP  (cytosol)
   Genes: FNNN01000001_1_271

13. NAD kinase (dCTP) (rxn10059_c0), EC 2.7.1.23
   NAD + dCTP => H+ + NADP + dCDP  (cytosol)
   Genes: FNNN01000001_1_271

14. NAD kinase (dTTP) (rxn10060_c0), EC 2.7.1.23
   NAD + TTP => H+ + NADP + dTDP  (cytosol)
   Genes: FNNN01000001_1_271

15. alkaline phosphatase (rxn25123_c0), EC 3.1.3.2, 3.1.3.1
   H2O + ethylphosphate => Phosphate + Ethanol  (cytosol)
   Genes: FNNN01000009_1_72 or FNNN01000014_1_83 or FNNN01000017_1_73 or FNNN01000020_1_78 or FNNN01000041_1_12